Probable phospholipid-transporting ATPase VD (gene ATP10D, UniProt Q9P241, HMDBP01239, locus 4p12); also called ATPase class V type 10D (part 8 of 22)

Organism: Homo sapiens

Associated metabolites
PC(20:4(6E,8Z,11Z,14Z)-OH(5S)/P-18:0); PC(20:4(6E,8Z,11Z,14Z)-OH(5S)/P-18:1(11Z)); PC(20:4(6E,8Z,11Z,14Z)-OH(5S)/P-18:1(9Z)); PC(20:4(6Z,8E,10E,14Z)-2OH(5S,12R)/14:0); PC(20:4(6Z,8E,10E,14Z)-2OH(5S,12R)/14:1(9Z)); PC(20:4(6Z,8E,10E,14Z)-2OH(5S,12R)/15:0); PC(20:4(6Z,8E,10E,14Z)-2OH(5S,12R)/16:0); PC(20:4(6Z,8E,10E,14Z)-2OH(5S,12R)/16:1(9Z)); PC(20:4(6Z,8E,10E,14Z)-2OH(5S,12R)/17:0); PC(20:4(6Z,8E,10E,14Z)-2OH(5S,12R)/18:0); PC(20:4(6Z,8E,10E,14Z)-2OH(5S,12R)/18:1(11Z)); PC(20:4(6Z,8E,10E,14Z)-2OH(5S,12R)/18:1(9Z)); PC(20:4(6Z,8E,10E,14Z)-2OH(5S,12R)/18:2(9Z,12Z)); PC(20:4(6Z,8E,10E,14Z)-2OH(5S,12R)/18:3(6Z,9Z,12Z)); PC(20:4(6Z,8E,10E,14Z)-2OH(5S,12R)/18:3(9Z,12Z,15Z)); PC(20:4(6Z,8E,10E,14Z)-2OH(5S,12R)/18:4(6Z,9Z,12Z,15Z)); PC(20:4(6Z,8E,10E,14Z)-2OH(5S,12R)/20:0); PC(20:4(6Z,8E,10E,14Z)-2OH(5S,12R)/20:1(11Z)); PC(20:4(6Z,8E,10E,14Z)-2OH(5S,12R)/20:2(11Z,14Z)); PC(20:4(6Z,8E,10E,14Z)-2OH(5S,12R)/20:3(5Z,8Z,11Z)); PC(20:4(6Z,8E,10E,14Z)-2OH(5S,12R)/20:3(8Z,11Z,14Z)); PC(20:4(6Z,8E,10E,14Z)-2OH(5S,12R)/20:4(5Z,8Z,11Z,14Z)); PC(20:4(6Z,8E,10E,14Z)-2OH(5S,12R)/20:4(8Z,11Z,14Z,17Z)); PC(20:4(6Z,8E,10E,14Z)-2OH(5S,12R)/20:5(5Z,8Z,11Z,14Z,17Z)); PC(20:4(6Z,8E,10E,14Z)-2OH(5S,12R)/22:0); PC(20:4(6Z,8E,10E,14Z)-2OH(5S,12R)/22:1(13Z)); PC(20:4(6Z,8E,10E,14Z)-2OH(5S,12R)/22:2(13Z,16Z)); PC(20:4(6Z,8E,10E,14Z)-2OH(5S,12R)/22:3(10Z,13Z,16Z)); PC(20:4(6Z,8E,10E,14Z)-2OH(5S,12R)/22:4(7Z,10Z,13Z,16Z)); PC(20:4(6Z,8E,10E,14Z)-2OH(5S,12R)/22:5(4Z,7Z,10Z,13Z,16Z)); PC(20:4(6Z,8E,10E,14Z)-2OH(5S,12R)/22:5(7Z,10Z,13Z,16Z,19Z)); PC(20:4(6Z,8E,10E,14Z)-2OH(5S,12R)/22:6(4Z,7Z,10Z,13Z,16Z,19Z)); PC(20:4(6Z,8E,10E,14Z)-2OH(5S,12R)/24:0); PC(20:4(6Z,8E,10E,14Z)-2OH(5S,12R)/24:1(15Z)); PC(20:4(6Z,8E,10E,14Z)-2OH(5S,12R)/2:0); PC(20:4(6Z,8E,10E,14Z)-2OH(5S,12R)/DiMe(11,3)); PC(20:4(6Z,8E,10E,14Z)-2OH(5S,12R)/DiMe(11,5)); PC(20:4(6Z,8E,10E,14Z)-2OH(5S,12R)/DiMe(13,5)); PC(20:4(6Z,8E,10E,14Z)-2OH(5S,12R)/DiMe(9,3)); PC(20:4(6Z,8E,10E,14Z)-2OH(5S,12R)/DiMe(9,5)); PC(20:4(6Z,8E,10E,14Z)-2OH(5S,12R)/P-16:0); PC(20:4(6Z,8E,10E,14Z)-2OH(5S,12R)/P-18:0); PC(20:4(6Z,8E,10E,14Z)-2OH(5S,12R)/P-18:1(11Z)); PC(20:4(6Z,8E,10E,14Z)-2OH(5S,12R)/P-18:1(9Z)); PC(20:4(7E,9E,11Z,13E)-3OH(5S,6R,15S)/14:0); PC(20:4(7E,9E,11Z,13E)-3OH(5S,6R,15S)/14:1(9Z)); PC(20:4(7E,9E,11Z,13E)-3OH(5S,6R,15S)/15:0); PC(20:4(7E,9E,11Z,13E)-3OH(5S,6R,15S)/16:0); PC(20:4(7E,9E,11Z,13E)-3OH(5S,6R,15S)/16:1(9Z)); PC(20:4(7E,9E,11Z,13E)-3OH(5S,6R,15S)/17:0); PC(20:4(7E,9E,11Z,13E)-3OH(5S,6R,15S)/18:0); PC(20:4(7E,9E,11Z,13E)-3OH(5S,6R,15S)/18:1(11Z)); PC(20:4(7E,9E,11Z,13E)-3OH(5S,6R,15S)/18:1(9Z)); PC(20:4(7E,9E,11Z,13E)-3OH(5S,6R,15S)/18:2(9Z,12Z)); PC(20:4(7E,9E,11Z,13E)-3OH(5S,6R,15S)/18:3(6Z,9Z,12Z)); PC(20:4(7E,9E,11Z,13E)-3OH(5S,6R,15S)/18:3(9Z,12Z,15Z)); PC(20:4(7E,9E,11Z,13E)-3OH(5S,6R,15S)/18:4(6Z,9Z,12Z,15Z)); PC(20:4(7E,9E,11Z,13E)-3OH(5S,6R,15S)/20:0); PC(20:4(7E,9E,11Z,13E)-3OH(5S,6R,15S)/20:1(11Z)); PC(20:4(7E,9E,11Z,13E)-3OH(5S,6R,15S)/20:2(11Z,14Z)); PC(20:4(7E,9E,11Z,13E)-3OH(5S,6R,15S)/20:3(5Z,8Z,11Z)); PC(20:4(7E,9E,11Z,13E)-3OH(5S,6R,15S)/20:3(8Z,11Z,14Z)); PC(20:4(7E,9E,11Z,13E)-3OH(5S,6R,15S)/20:4(5Z,8Z,11Z,14Z)); PC(20:4(7E,9E,11Z,13E)-3OH(5S,6R,15S)/20:4(8Z,11Z,14Z,17Z)); PC(20:4(7E,9E,11Z,13E)-3OH(5S,6R,15S)/20:5(5Z,8Z,11Z,14Z,17Z)); PC(20:4(7E,9E,11Z,13E)-3OH(5S,6R,15S)/22:0); PC(20:4(7E,9E,11Z,13E)-3OH(5S,6R,15S)/22:1(13Z)); PC(20:4(7E,9E,11Z,13E)-3OH(5S,6R,15S)/22:2(13Z,16Z)); PC(20:4(7E,9E,11Z,13E)-3OH(5S,6R,15S)/22:3(10Z,13Z,16Z)); PC(20:4(7E,9E,11Z,13E)-3OH(5S,6R,15S)/22:4(7Z,10Z,13Z,16Z)); PC(20:4(7E,9E,11Z,13E)-3OH(5S,6R,15S)/22:5(4Z,7Z,10Z,13Z,16Z)); PC(20:4(7E,9E,11Z,13E)-3OH(5S,6R,15S)/22:5(7Z,10Z,13Z,16Z,19Z)); PC(20:4(7E,9E,11Z,13E)-3OH(5S,6R,15S)/22:6(4Z,7Z,10Z,13Z,16Z,19Z)); PC(20:4(7E,9E,11Z,13E)-3OH(5S,6R,15S)/24:0); PC(20:4(7E,9E,11Z,13E)-3OH(5S,6R,15S)/24:1(15Z)); PC(20:4(7E,9E,11Z,13E)-3OH(5S,6R,15S)/2:0); PC(20:4(7E,9E,11Z,13E)-3OH(5S,6R,15S)/DiMe(11,3)); PC(20:4(7E,9E,11Z,13E)-3OH(5S,6R,15S)/DiMe(11,5)); PC(20:4(7E,9E,11Z,13E)-3OH(5S,6R,15S)/DiMe(13,5)); PC(20:4(7E,9E,11Z,13E)-3OH(5S,6R,15S)/DiMe(9,3)); PC(20:4(7E,9E,11Z,13E)-3OH(5S,6R,15S)/DiMe(9,5)); PC(20:4(7E,9E,11Z,13E)-3OH(5S,6R,15S)/P-16:0); PC(20:4(7E,9E,11Z,13E)-3OH(5S,6R,15S)/P-18:0); PC(20:4(7E,9E,11Z,13E)-3OH(5S,6R,15S)/P-18:1(11Z)); PC(20:4(7E,9E,11Z,13E)-3OH(5S,6R,15S)/P-18:1(9Z)); PC(20:4(8Z,11Z,14Z,17Z)-2OH(5S,6R)/14:0); PC(20:4(8Z,11Z,14Z,17Z)-2OH(5S,6R)/14:1(9Z)); PC(20:4(8Z,11Z,14Z,17Z)-2OH(5S,6R)/15:0); PC(20:4(8Z,11Z,14Z,17Z)-2OH(5S,6R)/16:0); PC(20:4(8Z,11Z,14Z,17Z)-2OH(5S,6R)/16:1(9Z)); PC(20:4(8Z,11Z,14Z,17Z)-2OH(5S,6R)/17:0); PC(20:4(8Z,11Z,14Z,17Z)-2OH(5S,6R)/18:0); PC(20:4(8Z,11Z,14Z,17Z)-2OH(5S,6R)/18:1(11Z)); PC(20:4(8Z,11Z,14Z,17Z)-2OH(5S,6R)/18:1(9Z)); PC(20:4(8Z,11Z,14Z,17Z)-2OH(5S,6R)/18:2(9Z,12Z)); PC(20:4(8Z,11Z,14Z,17Z)-2OH(5S,6R)/18:3(6Z,9Z,12Z)); PC(20:4(8Z,11Z,14Z,17Z)-2OH(5S,6R)/18:3(9Z,12Z,15Z)); PC(20:4(8Z,11Z,14Z,17Z)-2OH(5S,6R)/18:4(6Z,9Z,12Z,15Z)); PC(20:4(8Z,11Z,14Z,17Z)-2OH(5S,6R)/20:0); PC(20:4(8Z,11Z,14Z,17Z)-2OH(5S,6R)/20:1(11Z)); PC(20:4(8Z,11Z,14Z,17Z)-2OH(5S,6R)/20:2(11Z,14Z)); PC(20:4(8Z,11Z,14Z,17Z)-2OH(5S,6R)/20:3(5Z,8Z,11Z)); PC(20:4(8Z,11Z,14Z,17Z)-2OH(5S,6R)/20:3(8Z,11Z,14Z)); PC(20:4(8Z,11Z,14Z,17Z)-2OH(5S,6R)/20:4(5Z,8Z,11Z,14Z)); PC(20:4(8Z,11Z,14Z,17Z)-2OH(5S,6R)/20:4(8Z,11Z,14Z,17Z)); PC(20:4(8Z,11Z,14Z,17Z)-2OH(5S,6R)/20:5(5Z,8Z,11Z,14Z,17Z)); PC(20:4(8Z,11Z,14Z,17Z)-2OH(5S,6R)/22:0); PC(20:4(8Z,11Z,14Z,17Z)-2OH(5S,6R)/22:1(13Z)); PC(20:4(8Z,11Z,14Z,17Z)-2OH(5S,6R)/22:2(13Z,16Z)); PC(20:4(8Z,11Z,14Z,17Z)-2OH(5S,6R)/22:3(10Z,13Z,16Z)); PC(20:4(8Z,11Z,14Z,17Z)-2OH(5S,6R)/22:4(7Z,10Z,13Z,16Z)); PC(20:4(8Z,11Z,14Z,17Z)-2OH(5S,6R)/22:5(4Z,7Z,10Z,13Z,16Z)); PC(20:4(8Z,11Z,14Z,17Z)-2OH(5S,6R)/22:5(7Z,10Z,13Z,16Z,19Z)); PC(20:4(8Z,11Z,14Z,17Z)-2OH(5S,6R)/22:6(4Z,7Z,10Z,13Z,16Z,19Z)); PC(20:4(8Z,11Z,14Z,17Z)-2OH(5S,6R)/24:0); PC(20:4(8Z,11Z,14Z,17Z)-2OH(5S,6R)/24:1(15Z)); PC(20:4(8Z,11Z,14Z,17Z)-2OH(5S,6R)/2:0); PC(20:4(8Z,11Z,14Z,17Z)-2OH(5S,6R)/DiMe(11,3)); PC(20:4(8Z,11Z,14Z,17Z)-2OH(5S,6R)/DiMe(11,5)); PC(20:4(8Z,11Z,14Z,17Z)-2OH(5S,6R)/DiMe(13,5)); PC(20:4(8Z,11Z,14Z,17Z)-2OH(5S,6R)/DiMe(9,3)); PC(20:4(8Z,11Z,14Z,17Z)-2OH(5S,6R)/DiMe(9,5)); PC(20:4(8Z,11Z,14Z,17Z)-2OH(5S,6R)/P-16:0); PC(20:4(8Z,11Z,14Z,17Z)-2OH(5S,6R)/P-18:0); PC(20:4(8Z,11Z,14Z,17Z)-2OH(5S,6R)/P-18:1(11Z)); PC(20:4(8Z,11Z,14Z,17Z)-2OH(5S,6R)/P-18:1(9Z)); PC(20:4(8Z,11Z,14Z,17Z)/18:1(12Z)-2OH(9,10)); PC(20:4(8Z,11Z,14Z,17Z)/18:1(12Z)-O(9S,10R)); PC(20:4(8Z,11Z,14Z,17Z)/18:1(9Z)-O(12,13)); PC(20:4(8Z,11Z,14Z,17Z)/18:2(10E,12Z)+=O(9)); PC(20:4(8Z,11Z,14Z,17Z)/18:2(9Z,11E)+=O(13)); PC(20:4(8Z,11Z,14Z,17Z)/18:3(10,12,15)-OH(9)); PC(20:4(8Z,11Z,14Z,17Z)/18:3(9,11,15)-OH(13)); PC(20:4(8Z,11Z,14Z,17Z)/20:3(5Z,11Z,14Z)-O(8,9)); PC(20:4(8Z,11Z,14Z,17Z)/20:3(5Z,8Z,11Z)-O(14R,15S)); PC(20:4(8Z,11Z,14Z,17Z)/20:3(5Z,8Z,14Z)-O(11S,12R)); PC(20:4(8Z,11Z,14Z,17Z)/20:3(6,8,11)-OH(5)); PC(20:4(8Z,11Z,14Z,17Z)/20:3(8Z,11Z,14Z)-2OH(5,6)); PC(20:4(8Z,11Z,14Z,17Z)/20:3(8Z,11Z,14Z)-O(5,6)); PC(20:4(8Z,11Z,14Z,17Z)/20:4(5E,8Z,12Z,14Z)-OH(11R)); PC(20:4(8Z,11Z,14Z,17Z)/20:4(5Z,7E,11Z,14Z)-OH(9)); PC(20:4(8Z,11Z,14Z,17Z)/20:4(5Z,8Z,10E,14Z)-OH(12S)); PC(20:4(8Z,11Z,14Z,17Z)/20:4(5Z,8Z,11Z,13E)+=O(15)); PC(20:4(8Z,11Z,14Z,17Z)/20:4(5Z,8Z,11Z,13E)-OH(15S)); PC(20:4(8Z,11Z,14Z,17Z)/20:4(5Z,8Z,11Z,14Z)-OH(16R)); PC(20:4(8Z,11Z,14Z,17Z)/20:4(5Z,8Z,11Z,14Z)-OH(17)); PC(20:4(8Z,11Z,14Z,17Z)/20:4(5Z,8Z,11Z,14Z)-OH(18R)); PC(20:4(8Z,11Z,14Z,17Z)/20:4(5Z,8Z,11Z,14Z)-OH(19S)); PC(20:4(8Z,11Z,14Z,17Z)/20:4(5Z,8Z,11Z,14Z)-OH(20)); PC(20:4(8Z,11Z,14Z,17Z)/20:4(6E,8Z,11Z,13E)-2OH(5S,15S)); PC(20:4(8Z,11Z,14Z,17Z)/20:4(6E,8Z,11Z,14Z)+=O(5)); PC(20:4(8Z,11Z,14Z,17Z)/20:4(6E,8Z,11Z,14Z)-OH(5S)); PC(20:4(8Z,11Z,14Z,17Z)/20:4(6Z,8E,10E,14Z)-2OH(5S,12R)); PC(20:4(8Z,11Z,14Z,17Z)/20:4(7E,9E,11Z,13E)-3OH(5S,6R,15S)); PC(20:4(8Z,11Z,14Z,17Z)/20:4(8Z,11Z,14Z,17Z)-2OH(5S,6R)); PC(20:4(8Z,11Z,14Z,17Z)/20:5(5Z,8Z,10E,14Z,17Z)-OH(12)); PC(20:4(8Z,11Z,14Z,17Z)/20:5(5Z,8Z,11Z,14Z,16E)-OH(18)); PC(20:4(8Z,11Z,14Z,17Z)/20:5(5Z,8Z,11Z,14Z,16E)-OH(18R)); PC(20:4(8Z,11Z,14Z,17Z)/20:5(6E,8Z,11Z,14Z,17Z)-OH(5)); PC(20:4(8Z,11Z,14Z,17Z)/20:5(7Z,9Z,11E,13E,17Z)-3OH(5,6,15)); PC(20:4(8Z,11Z,14Z,17Z)/22:5(4Z,7Z,10Z,13Z,19Z)-O(16,17)); PC(20:4(8Z,11Z,14Z,17Z)/22:6(4Z,7Z,10Z,12E,16Z,19Z)-OH(14)); PC(20:4(8Z,11Z,14Z,17Z)/22:6(4Z,7Z,10Z,13E,15E,19Z)-OH(17)); PC(20:4(8Z,11Z,14Z,17Z)/22:6(4Z,7Z,11E,13Z,15E,19Z)-2OH(10S,17)); PC(20:4(8Z,11Z,14Z,17Z)/22:6(4Z,8Z,10Z,13Z,16Z,19Z)-OH(7)); PC(20:4(8Z,11Z,14Z,17Z)/22:6(5Z,7Z,10Z,13Z,16Z,19Z)-OH(4)); PC(20:4(8Z,11Z,14Z,17Z)/22:6(5Z,8E,10Z,13Z,15E,19Z)-2OH(7S, 17S)); PC(20:4(8Z,11Z,14Z,17Z)/5-iso PGF2VI); PC(20:4(8Z,11Z,14Z,17Z)/6 keto-PGF1alpha); PC(20:4(8Z,11Z,14Z,17Z)/LTE4); PC(20:4(8Z,11Z,14Z,17Z)/PGD1); PC(20:4(8Z,11Z,14Z,17Z)/PGD2); PC(20:4(8Z,11Z,14Z,17Z)/PGE1); PC(20:4(8Z,11Z,14Z,17Z)/PGE2); PC(20:4(8Z,11Z,14Z,17Z)/PGF1alpha); PC(20:4(8Z,11Z,14Z,17Z)/PGF2alpha); PC(20:4(8Z,11Z,14Z,17Z)/PGJ2); PC(20:4(8Z,11Z,14Z,17Z)/TXB2); PC(20:5(5Z,8Z,10E,14Z,17Z)-OH(12)/14:0); PC(20:5(5Z,8Z,10E,14Z,17Z)-OH(12)/14:1(9Z)); PC(20:5(5Z,8Z,10E,14Z,17Z)-OH(12)/15:0); PC(20:5(5Z,8Z,10E,14Z,17Z)-OH(12)/16:0); PC(20:5(5Z,8Z,10E,14Z,17Z)-OH(12)/16:1(9Z)); PC(20:5(5Z,8Z,10E,14Z,17Z)-OH(12)/17:0); PC(20:5(5Z,8Z,10E,14Z,17Z)-OH(12)/18:0); PC(20:5(5Z,8Z,10E,14Z,17Z)-OH(12)/18:1(11Z)); PC(20:5(5Z,8Z,10E,14Z,17Z)-OH(12)/18:1(9Z)); PC(20:5(5Z,8Z,10E,14Z,17Z)-OH(12)/18:2(9Z,12Z)); PC(20:5(5Z,8Z,10E,14Z,17Z)-OH(12)/18:3(6Z,9Z,12Z)); PC(20:5(5Z,8Z,10E,14Z,17Z)-OH(12)/18:3(9Z,12Z,15Z)); PC(20:5(5Z,8Z,10E,14Z,17Z)-OH(12)/18:4(6Z,9Z,12Z,15Z)); PC(20:5(5Z,8Z,10E,14Z,17Z)-OH(12)/20:0); PC(20:5(5Z,8Z,10E,14Z,17Z)-OH(12)/20:1(11Z)); PC(20:5(5Z,8Z,10E,14Z,17Z)-OH(12)/20:2(11Z,14Z)); PC(20:5(5Z,8Z,10E,14Z,17Z)-OH(12)/20:3(5Z,8Z,11Z)); PC(20:5(5Z,8Z,10E,14Z,17Z)-OH(12)/20:3(8Z,11Z,14Z)); PC(20:5(5Z,8Z,10E,14Z,17Z)-OH(12)/20:4(5Z,8Z,11Z,14Z)); PC(20:5(5Z,8Z,10E,14Z,17Z)-OH(12)/20:4(8Z,11Z,14Z,17Z)); PC(20:5(5Z,8Z,10E,14Z,17Z)-OH(12)/20:5(5Z,8Z,11Z,14Z,17Z)); PC(20:5(5Z,8Z,10E,14Z,17Z)-OH(12)/22:0); PC(20:5(5Z,8Z,10E,14Z,17Z)-OH(12)/22:1(13Z)); PC(20:5(5Z,8Z,10E,14Z,17Z)-OH(12)/22:2(13Z,16Z)); PC(20:5(5Z,8Z,10E,14Z,17Z)-OH(12)/22:3(10Z,13Z,16Z)); PC(20:5(5Z,8Z,10E,14Z,17Z)-OH(12)/22:4(7Z,10Z,13Z,16Z)); PC(20:5(5Z,8Z,10E,14Z,17Z)-OH(12)/22:5(4Z,7Z,10Z,13Z,16Z)); PC(20:5(5Z,8Z,10E,14Z,17Z)-OH(12)/22:5(7Z,10Z,13Z,16Z,19Z)); PC(20:5(5Z,8Z,10E,14Z,17Z)-OH(12)/22:6(4Z,7Z,10Z,13Z,16Z,19Z)); PC(20:5(5Z,8Z,10E,14Z,17Z)-OH(12)/24:0); PC(20:5(5Z,8Z,10E,14Z,17Z)-OH(12)/24:1(15Z)); PC(20:5(5Z,8Z,10E,14Z,17Z)-OH(12)/2:0); PC(20:5(5Z,8Z,10E,14Z,17Z)-OH(12)/DiMe(11,3)); PC(20:5(5Z,8Z,10E,14Z,17Z)-OH(12)/DiMe(11,5)); PC(20:5(5Z,8Z,10E,14Z,17Z)-OH(12)/DiMe(13,5)); PC(20:5(5Z,8Z,10E,14Z,17Z)-OH(12)/DiMe(9,3)); PC(20:5(5Z,8Z,10E,14Z,17Z)-OH(12)/DiMe(9,5)); PC(20:5(5Z,8Z,10E,14Z,17Z)-OH(12)/P-16:0); PC(20:5(5Z,8Z,10E,14Z,17Z)-OH(12)/P-18:0); PC(20:5(5Z,8Z,10E,14Z,17Z)-OH(12)/P-18:1(11Z)); PC(20:5(5Z,8Z,10E,14Z,17Z)-OH(12)/P-18:1(9Z)); PC(20:5(5Z,8Z,11Z,14Z,16E)-OH(18)/14:0); PC(20:5(5Z,8Z,11Z,14Z,16E)-OH(18)/14:1(9Z)); PC(20:5(5Z,8Z,11Z,14Z,16E)-OH(18)/15:0); PC(20:5(5Z,8Z,11Z,14Z,16E)-OH(18)/16:0); PC(20:5(5Z,8Z,11Z,14Z,16E)-OH(18)/16:1(9Z)); PC(20:5(5Z,8Z,11Z,14Z,16E)-OH(18)/17:0); PC(20:5(5Z,8Z,11Z,14Z,16E)-OH(18)/18:0); PC(20:5(5Z,8Z,11Z,14Z,16E)-OH(18)/18:1(11Z)); PC(20:5(5Z,8Z,11Z,14Z,16E)-OH(18)/18:1(9Z)); PC(20:5(5Z,8Z,11Z,14Z,16E)-OH(18)/18:2(9Z,12Z)); PC(20:5(5Z,8Z,11Z,14Z,16E)-OH(18)/18:3(6Z,9Z,12Z)); PC(20:5(5Z,8Z,11Z,14Z,16E)-OH(18)/18:3(9Z,12Z,15Z)); PC(20:5(5Z,8Z,11Z,14Z,16E)-OH(18)/18:4(6Z,9Z,12Z,15Z)); PC(20:5(5Z,8Z,11Z,14Z,16E)-OH(18)/20:0); PC(20:5(5Z,8Z,11Z,14Z,16E)-OH(18)/20:1(11Z)); PC(20:5(5Z,8Z,11Z,14Z,16E)-OH(18)/20:2(11Z,14Z)); PC(20:5(5Z,8Z,11Z,14Z,16E)-OH(18)/20:3(5Z,8Z,11Z)); PC(20:5(5Z,8Z,11Z,14Z,16E)-OH(18)/20:3(8Z,11Z,14Z)); PC(20:5(5Z,8Z,11Z,14Z,16E)-OH(18)/20:4(5Z,8Z,11Z,14Z)); PC(20:5(5Z,8Z,11Z,14Z,16E)-OH(18)/20:4(8Z,11Z,14Z,17Z)); PC(20:5(5Z,8Z,11Z,14Z,16E)-OH(18)/20:5(5Z,8Z,11Z,14Z,17Z)); PC(20:5(5Z,8Z,11Z,14Z,16E)-OH(18)/22:0); PC(20:5(5Z,8Z,11Z,14Z,16E)-OH(18)/22:1(13Z)); PC(20:5(5Z,8Z,11Z,14Z,16E)-OH(18)/22:2(13Z,16Z)); PC(20:5(5Z,8Z,11Z,14Z,16E)-OH(18)/22:3(10Z,13Z,16Z)); PC(20:5(5Z,8Z,11Z,14Z,16E)-OH(18)/22:4(7Z,10Z,13Z,16Z)); PC(20:5(5Z,8Z,11Z,14Z,16E)-OH(18)/22:5(4Z,7Z,10Z,13Z,16Z)); PC(20:5(5Z,8Z,11Z,14Z,16E)-OH(18)/22:5(7Z,10Z,13Z,16Z,19Z)); PC(20:5(5Z,8Z,11Z,14Z,16E)-OH(18)/22:6(4Z,7Z,10Z,13Z,16Z,19Z)); PC(20:5(5Z,8Z,11Z,14Z,16E)-OH(18)/24:0); PC(20:5(5Z,8Z,11Z,14Z,16E)-OH(18)/24:1(15Z)); PC(20:5(5Z,8Z,11Z,14Z,16E)-OH(18)/2:0); PC(20:5(5Z,8Z,11Z,14Z,16E)-OH(18)/DiMe(11,3)); PC(20:5(5Z,8Z,11Z,14Z,16E)-OH(18)/DiMe(11,5)); PC(20:5(5Z,8Z,11Z,14Z,16E)-OH(18)/DiMe(13,5)); PC(20:5(5Z,8Z,11Z,14Z,16E)-OH(18)/DiMe(9,3)); PC(20:5(5Z,8Z,11Z,14Z,16E)-OH(18)/DiMe(9,5)); PC(20:5(5Z,8Z,11Z,14Z,16E)-OH(18)/P-16:0); PC(20:5(5Z,8Z,11Z,14Z,16E)-OH(18)/P-18:0); PC(20:5(5Z,8Z,11Z,14Z,16E)-OH(18)/P-18:1(11Z)); PC(20:5(5Z,8Z,11Z,14Z,16E)-OH(18)/P-18:1(9Z)); PC(20:5(5Z,8Z,11Z,14Z,16E)-OH(18R)/14:0); PC(20:5(5Z,8Z,11Z,14Z,16E)-OH(18R)/14:1(9Z)); PC(20:5(5Z,8Z,11Z,14Z,16E)-OH(18R)/15:0); PC(20:5(5Z,8Z,11Z,14Z,16E)-OH(18R)/16:0); PC(20:5(5Z,8Z,11Z,14Z,16E)-OH(18R)/16:1(9Z)); PC(20:5(5Z,8Z,11Z,14Z,16E)-OH(18R)/17:0); PC(20:5(5Z,8Z,11Z,14Z,16E)-OH(18R)/18:0); PC(20:5(5Z,8Z,11Z,14Z,16E)-OH(18R)/18:1(11Z)); PC(20:5(5Z,8Z,11Z,14Z,16E)-OH(18R)/18:1(9Z)); PC(20:5(5Z,8Z,11Z,14Z,16E)-OH(18R)/18:2(9Z,12Z)); PC(20:5(5Z,8Z,11Z,14Z,16E)-OH(18R)/18:3(6Z,9Z,12Z)); PC(20:5(5Z,8Z,11Z,14Z,16E)-OH(18R)/18:3(9Z,12Z,15Z)); PC(20:5(5Z,8Z,11Z,14Z,16E)-OH(18R)/18:4(6Z,9Z,12Z,15Z)); PC(20:5(5Z,8Z,11Z,14Z,16E)-OH(18R)/20:0); PC(20:5(5Z,8Z,11Z,14Z,16E)-OH(18R)/20:1(11Z)); PC(20:5(5Z,8Z,11Z,14Z,16E)-OH(18R)/20:2(11Z,14Z)); PC(20:5(5Z,8Z,11Z,14Z,16E)-OH(18R)/20:3(5Z,8Z,11Z)); PC(20:5(5Z,8Z,11Z,14Z,16E)-OH(18R)/20:3(8Z,11Z,14Z)); PC(20:5(5Z,8Z,11Z,14Z,16E)-OH(18R)/20:4(5Z,8Z,11Z,14Z)); PC(20:5(5Z,8Z,11Z,14Z,16E)-OH(18R)/20:4(8Z,11Z,14Z,17Z)); PC(20:5(5Z,8Z,11Z,14Z,16E)-OH(18R)/20:5(5Z,8Z,11Z,14Z,17Z)); PC(20:5(5Z,8Z,11Z,14Z,16E)-OH(18R)/22:0); PC(20:5(5Z,8Z,11Z,14Z,16E)-OH(18R)/22:1(13Z)); PC(20:5(5Z,8Z,11Z,14Z,16E)-OH(18R)/22:2(13Z,16Z)); PC(20:5(5Z,8Z,11Z,14Z,16E)-OH(18R)/22:3(10Z,13Z,16Z)); PC(20:5(5Z,8Z,11Z,14Z,16E)-OH(18R)/22:4(7Z,10Z,13Z,16Z)); PC(20:5(5Z,8Z,11Z,14Z,16E)-OH(18R)/22:5(4Z,7Z,10Z,13Z,16Z)); PC(20:5(5Z,8Z,11Z,14Z,16E)-OH(18R)/22:5(7Z,10Z,13Z,16Z,19Z)); PC(20:5(5Z,8Z,11Z,14Z,16E)-OH(18R)/22:6(4Z,7Z,10Z,13Z,16Z,19Z)); PC(20:5(5Z,8Z,11Z,14Z,16E)-OH(18R)/24:0); PC(20:5(5Z,8Z,11Z,14Z,16E)-OH(18R)/24:1(15Z)); PC(20:5(5Z,8Z,11Z,14Z,16E)-OH(18R)/2:0); PC(20:5(5Z,8Z,11Z,14Z,16E)-OH(18R)/DiMe(11,3)); PC(20:5(5Z,8Z,11Z,14Z,16E)-OH(18R)/DiMe(11,5)); PC(20:5(5Z,8Z,11Z,14Z,16E)-OH(18R)/DiMe(13,5)); PC(20:5(5Z,8Z,11Z,14Z,16E)-OH(18R)/DiMe(9,3)); PC(20:5(5Z,8Z,11Z,14Z,16E)-OH(18R)/DiMe(9,5)); PC(20:5(5Z,8Z,11Z,14Z,16E)-OH(18R)/P-16:0); PC(20:5(5Z,8Z,11Z,14Z,16E)-OH(18R)/P-18:0); PC(20:5(5Z,8Z,11Z,14Z,16E)-OH(18R)/P-18:1(11Z)); PC(20:5(5Z,8Z,11Z,14Z,16E)-OH(18R)/P-18:1(9Z)); PC(20:5(5Z,8Z,11Z,14Z,17Z)/18:1(12Z)-2OH(9,10)); PC(20:5(5Z,8Z,11Z,14Z,17Z)/18:1(12Z)-O(9S,10R)); PC(20:5(5Z,8Z,11Z,14Z,17Z)/18:1(9Z)-O(12,13)); PC(20:5(5Z,8Z,11Z,14Z,17Z)/18:2(10E,12Z)+=O(9)); PC(20:5(5Z,8Z,11Z,14Z,17Z)/18:2(9Z,11E)+=O(13)); PC(20:5(5Z,8Z,11Z,14Z,17Z)/18:3(10,12,15)-OH(9)); PC(20:5(5Z,8Z,11Z,14Z,17Z)/18:3(9,11,15)-OH(13)); PC(20:5(5Z,8Z,11Z,14Z,17Z)/20:3(5Z,11Z,14Z)-O(8,9)); PC(20:5(5Z,8Z,11Z,14Z,17Z)/20:3(5Z,8Z,11Z)-O(14R,15S)); PC(20:5(5Z,8Z,11Z,14Z,17Z)/20:3(5Z,8Z,14Z)-O(11S,12R)); PC(20:5(5Z,8Z,11Z,14Z,17Z)/20:3(6,8,11)-OH(5)); PC(20:5(5Z,8Z,11Z,14Z,17Z)/20:3(8Z,11Z,14Z)-2OH(5,6)); PC(20:5(5Z,8Z,11Z,14Z,17Z)/20:3(8Z,11Z,14Z)-O(5,6)); PC(20:5(5Z,8Z,11Z,14Z,17Z)/20:4(5E,8Z,12Z,14Z)-OH(11R)); PC(20:5(5Z,8Z,11Z,14Z,17Z)/20:4(5Z,7E,11Z,14Z)-OH(9)); PC(20:5(5Z,8Z,11Z,14Z,17Z)/20:4(5Z,8Z,10E,14Z)-OH(12S)); PC(20:5(5Z,8Z,11Z,14Z,17Z)/20:4(5Z,8Z,11Z,13E)+=O(15)); PC(20:5(5Z,8Z,11Z,14Z,17Z)/20:4(5Z,8Z,11Z,13E)-OH(15S)); PC(20:5(5Z,8Z,11Z,14Z,17Z)/20:4(5Z,8Z,11Z,14Z)-OH(16R)); PC(20:5(5Z,8Z,11Z,14Z,17Z)/20:4(5Z,8Z,11Z,14Z)-OH(17)); PC(20:5(5Z,8Z,11Z,14Z,17Z)/20:4(5Z,8Z,11Z,14Z)-OH(18R)); PC(20:5(5Z,8Z,11Z,14Z,17Z)/20:4(5Z,8Z,11Z,14Z)-OH(19S)); PC(20:5(5Z,8Z,11Z,14Z,17Z)/20:4(5Z,8Z,11Z,14Z)-OH(20)); PC(20:5(5Z,8Z,11Z,14Z,17Z)/20:4(6E,8Z,11Z,13E)-2OH(5S,15S)); PC(20:5(5Z,8Z,11Z,14Z,17Z)/20:4(6E,8Z,11Z,14Z)+=O(5)); PC(20:5(5Z,8Z,11Z,14Z,17Z)/20:4(6E,8Z,11Z,14Z)-OH(5S)); PC(20:5(5Z,8Z,11Z,14Z,17Z)/20:4(6Z,8E,10E,14Z)-2OH(5S,12R)); PC(20:5(5Z,8Z,11Z,14Z,17Z)/20:4(7E,9E,11Z,13E)-3OH(5S,6R,15S)); PC(20:5(5Z,8Z,11Z,14Z,17Z)/20:4(8Z,11Z,14Z,17Z)-2OH(5S,6R)); PC(20:5(5Z,8Z,11Z,14Z,17Z)/20:5(5Z,8Z,10E,14Z,17Z)-OH(12)); PC(20:5(5Z,8Z,11Z,14Z,17Z)/20:5(5Z,8Z,11Z,14Z,16E)-OH(18)); PC(20:5(5Z,8Z,11Z,14Z,17Z)/20:5(5Z,8Z,11Z,14Z,16E)-OH(18R)); PC(20:5(5Z,8Z,11Z,14Z,17Z)/20:5(6E,8Z,11Z,14Z,17Z)-OH(5)); PC(20:5(5Z,8Z,11Z,14Z,17Z)/20:5(7Z,9Z,11E,13E,17Z)-3OH(5,6,15)); PC(20:5(5Z,8Z,11Z,14Z,17Z)/22:5(4Z,7Z,10Z,13Z,19Z)-O(16,17)); PC(20:5(5Z,8Z,11Z,14Z,17Z)/22:6(4Z,7Z,10Z,12E,16Z,19Z)-OH(14)); PC(20:5(5Z,8Z,11Z,14Z,17Z)/22:6(4Z,7Z,10Z,13E,15E,19Z)-OH(17)); PC(20:5(5Z,8Z,11Z,14Z,17Z)/22:6(4Z,7Z,11E,13Z,15E,19Z)-2OH(10S,17)); PC(20:5(5Z,8Z,11Z,14Z,17Z)/22:6(4Z,8Z,10Z,13Z,16Z,19Z)-OH(7)); PC(20:5(5Z,8Z,11Z,14Z,17Z)/22:6(5Z,7Z,10Z,13Z,16Z,19Z)-OH(4)); PC(20:5(5Z,8Z,11Z,14Z,17Z)/22:6(5Z,8E,10Z,13Z,15E,19Z)-2OH(7S, 17S)); PC(20:5(5Z,8Z,11Z,14Z,17Z)/5-iso PGF2VI); PC(20:5(5Z,8Z,11Z,14Z,17Z)/6 keto-PGF1alpha); PC(20:5(5Z,8Z,11Z,14Z,17Z)/LTE4); PC(20:5(5Z,8Z,11Z,14Z,17Z)/PGD1); PC(20:5(5Z,8Z,11Z,14Z,17Z)/PGD2); PC(20:5(5Z,8Z,11Z,14Z,17Z)/PGE1); PC(20:5(5Z,8Z,11Z,14Z,17Z)/PGE2); PC(20:5(5Z,8Z,11Z,14Z,17Z)/PGF1alpha); PC(20:5(5Z,8Z,11Z,14Z,17Z)/PGF2alpha); PC(20:5(5Z,8Z,11Z,14Z,17Z)/PGJ2); PC(20:5(5Z,8Z,11Z,14Z,17Z)/TXB2); PC(20:5(6E,8Z,11Z,14Z,17Z)-OH(5)/14:0); PC(20:5(6E,8Z,11Z,14Z,17Z)-OH(5)/14:1(9Z)); PC(20:5(6E,8Z,11Z,14Z,17Z)-OH(5)/15:0); PC(20:5(6E,8Z,11Z,14Z,17Z)-OH(5)/16:0); PC(20:5(6E,8Z,11Z,14Z,17Z)-OH(5)/16:1(9Z)); PC(20:5(6E,8Z,11Z,14Z,17Z)-OH(5)/17:0); PC(20:5(6E,8Z,11Z,14Z,17Z)-OH(5)/18:0); PC(20:5(6E,8Z,11Z,14Z,17Z)-OH(5)/18:1(11Z)); PC(20:5(6E,8Z,11Z,14Z,17Z)-OH(5)/18:1(9Z)); PC(20:5(6E,8Z,11Z,14Z,17Z)-OH(5)/18:2(9Z,12Z)); PC(20:5(6E,8Z,11Z,14Z,17Z)-OH(5)/18:3(6Z,9Z,12Z)); PC(20:5(6E,8Z,11Z,14Z,17Z)-OH(5)/18:3(9Z,12Z,15Z)); PC(20:5(6E,8Z,11Z,14Z,17Z)-OH(5)/18:4(6Z,9Z,12Z,15Z)); PC(20:5(6E,8Z,11Z,14Z,17Z)-OH(5)/20:0); PC(20:5(6E,8Z,11Z,14Z,17Z)-OH(5)/20:1(11Z)); PC(20:5(6E,8Z,11Z,14Z,17Z)-OH(5)/20:2(11Z,14Z)); PC(20:5(6E,8Z,11Z,14Z,17Z)-OH(5)/20:3(5Z,8Z,11Z)); PC(20:5(6E,8Z,11Z,14Z,17Z)-OH(5)/20:3(8Z,11Z,14Z)); PC(20:5(6E,8Z,11Z,14Z,17Z)-OH(5)/20:4(5Z,8Z,11Z,14Z)); PC(20:5(6E,8Z,11Z,14Z,17Z)-OH(5)/20:4(8Z,11Z,14Z,17Z)); PC(20:5(6E,8Z,11Z,14Z,17Z)-OH(5)/20:5(5Z,8Z,11Z,14Z,17Z)); PC(20:5(6E,8Z,11Z,14Z,17Z)-OH(5)/22:0); PC(20:5(6E,8Z,11Z,14Z,17Z)-OH(5)/22:1(13Z)); PC(20:5(6E,8Z,11Z,14Z,17Z)-OH(5)/22:2(13Z,16Z)); PC(20:5(6E,8Z,11Z,14Z,17Z)-OH(5)/22:3(10Z,13Z,16Z)); PC(20:5(6E,8Z,11Z,14Z,17Z)-OH(5)/22:4(7Z,10Z,13Z,16Z)); PC(20:5(6E,8Z,11Z,14Z,17Z)-OH(5)/22:5(4Z,7Z,10Z,13Z,16Z)); PC(20:5(6E,8Z,11Z,14Z,17Z)-OH(5)/22:5(7Z,10Z,13Z,16Z,19Z)); PC(20:5(6E,8Z,11Z,14Z,17Z)-OH(5)/22:6(4Z,7Z,10Z,13Z,16Z,19Z)); PC(20:5(6E,8Z,11Z,14Z,17Z)-OH(5)/24:0); PC(20:5(6E,8Z,11Z,14Z,17Z)-OH(5)/24:1(15Z)); PC(20:5(6E,8Z,11Z,14Z,17Z)-OH(5)/2:0); PC(20:5(6E,8Z,11Z,14Z,17Z)-OH(5)/DiMe(11,3)); PC(20:5(6E,8Z,11Z,14Z,17Z)-OH(5)/DiMe(11,5)); PC(20:5(6E,8Z,11Z,14Z,17Z)-OH(5)/DiMe(13,5)); PC(20:5(6E,8Z,11Z,14Z,17Z)-OH(5)/DiMe(9,3)); PC(20:5(6E,8Z,11Z,14Z,17Z)-OH(5)/DiMe(9,5)); PC(20:5(6E,8Z,11Z,14Z,17Z)-OH(5)/P-16:0); PC(20:5(6E,8Z,11Z,14Z,17Z)-OH(5)/P-18:0); PC(20:5(6E,8Z,11Z,14Z,17Z)-OH(5)/P-18:1(11Z)); PC(20:5(6E,8Z,11Z,14Z,17Z)-OH(5)/P-18:1(9Z)); PC(20:5(7Z,9Z,11E,13E,17Z)-3OH(5,6,15)/14:0); PC(20:5(7Z,9Z,11E,13E,17Z)-3OH(5,6,15)/14:1(9Z)); PC(20:5(7Z,9Z,11E,13E,17Z)-3OH(5,6,15)/15:0); PC(20:5(7Z,9Z,11E,13E,17Z)-3OH(5,6,15)/16:0); PC(20:5(7Z,9Z,11E,13E,17Z)-3OH(5,6,15)/16:1(9Z)); PC(20:5(7Z,9Z,11E,13E,17Z)-3OH(5,6,15)/17:0); PC(20:5(7Z,9Z,11E,13E,17Z)-3OH(5,6,15)/18:0); PC(20:5(7Z,9Z,11E,13E,17Z)-3OH(5,6,15)/18:1(11Z)); PC(20:5(7Z,9Z,11E,13E,17Z)-3OH(5,6,15)/18:1(9Z)); PC(20:5(7Z,9Z,11E,13E,17Z)-3OH(5,6,15)/18:2(9Z,12Z)); PC(20:5(7Z,9Z,11E,13E,17Z)-3OH(5,6,15)/18:3(6Z,9Z,12Z)); PC(20:5(7Z,9Z,11E,13E,17Z)-3OH(5,6,15)/18:3(9Z,12Z,15Z)); PC(20:5(7Z,9Z,11E,13E,17Z)-3OH(5,6,15)/18:4(6Z,9Z,12Z,15Z)); PC(20:5(7Z,9Z,11E,13E,17Z)-3OH(5,6,15)/20:0); PC(20:5(7Z,9Z,11E,13E,17Z)-3OH(5,6,15)/20:1(11Z)); PC(20:5(7Z,9Z,11E,13E,17Z)-3OH(5,6,15)/20:2(11Z,14Z)); PC(20:5(7Z,9Z,11E,13E,17Z)-3OH(5,6,15)/20:3(5Z,8Z,11Z)); PC(20:5(7Z,9Z,11E,13E,17Z)-3OH(5,6,15)/20:3(8Z,11Z,14Z)); PC(20:5(7Z,9Z,11E,13E,17Z)-3OH(5,6,15)/20:4(5Z,8Z,11Z,14Z)); PC(20:5(7Z,9Z,11E,13E,17Z)-3OH(5,6,15)/20:4(8Z,11Z,14Z,17Z)); PC(20:5(7Z,9Z,11E,13E,17Z)-3OH(5,6,15)/20:5(5Z,8Z,11Z,14Z,17Z)); PC(20:5(7Z,9Z,11E,13E,17Z)-3OH(5,6,15)/22:0); PC(20:5(7Z,9Z,11E,13E,17Z)-3OH(5,6,15)/22:1(13Z)); PC(20:5(7Z,9Z,11E,13E,17Z)-3OH(5,6,15)/22:2(13Z,16Z)); PC(20:5(7Z,9Z,11E,13E,17Z)-3OH(5,6,15)/22:3(10Z,13Z,16Z)); PC(20:5(7Z,9Z,11E,13E,17Z)-3OH(5,6,15)/22:4(7Z,10Z,13Z,16Z)); PC(20:5(7Z,9Z,11E,13E,17Z)-3OH(5,6,15)/22:5(4Z,7Z,10Z,13Z,16Z)); PC(20:5(7Z,9Z,11E,13E,17Z)-3OH(5,6,15)/22:5(7Z,10Z,13Z,16Z,19Z)); PC(20:5(7Z,9Z,11E,13E,17Z)-3OH(5,6,15)/22:6(4Z,7Z,10Z,13Z,16Z,19Z)); PC(20:5(7Z,9Z,11E,13E,17Z)-3OH(5,6,15)/24:0); PC(20:5(7Z,9Z,11E,13E,17Z)-3OH(5,6,15)/24:1(15Z)); PC(20:5(7Z,9Z,11E,13E,17Z)-3OH(5,6,15)/2:0); PC(20:5(7Z,9Z,11E,13E,17Z)-3OH(5,6,15)/DiMe(11,3)); PC(20:5(7Z,9Z,11E,13E,17Z)-3OH(5,6,15)/DiMe(11,5)); PC(20:5(7Z,9Z,11E,13E,17Z)-3OH(5,6,15)/DiMe(13,5)); PC(20:5(7Z,9Z,11E,13E,17Z)-3OH(5,6,15)/DiMe(9,3)); PC(20:5(7Z,9Z,11E,13E,17Z)-3OH(5,6,15)/DiMe(9,5)); PC(20:5(7Z,9Z,11E,13E,17Z)-3OH(5,6,15)/P-16:0); PC(20:5(7Z,9Z,11E,13E,17Z)-3OH(5,6,15)/P-18:0); PC(20:5(7Z,9Z,11E,13E,17Z)-3OH(5,6,15)/P-18:1(11Z)); PC(20:5(7Z,9Z,11E,13E,17Z)-3OH(5,6,15)/P-18:1(9Z)); PC(22:0/18:1(12Z)-2OH(9,10)); PC(22:0/18:1(12Z)-O(9S,10R)); PC(22:0/18:1(9Z)-O(12,13)); PC(22:0/18:2(10E,12Z)+=O(9)); PC(22:0/18:2(9Z,11E)+=O(13)); PC(22:0/18:3(10,12,15)-OH(9)); PC(22:0/18:3(9,11,15)-OH(13)); PC(22:0/20:3(5Z,11Z,14Z)-O(8,9)); PC(22:0/20:3(5Z,8Z,11Z)-O(14R,15S)); PC(22:0/20:3(5Z,8Z,14Z)-O(11S,12R)); PC(22:0/20:3(6,8,11)-OH(5)); PC(22:0/20:3(8Z,11Z,14Z)-2OH(5,6)); PC(22:0/20:3(8Z,11Z,14Z)-O(5,6)); PC(22:0/20:4(5E,8Z,12Z,14Z)-OH(11R)); PC(22:0/20:4(5Z,7E,11Z,14Z)-OH(9)); PC(22:0/20:4(5Z,8Z,10E,14Z)-OH(12S)); PC(22:0/20:4(5Z,8Z,11Z,13E)+=O(15)); PC(22:0/20:4(5Z,8Z,11Z,13E)-OH(15S)); PC(22:0/20:4(5Z,8Z,11Z,14Z)-OH(16R)); PC(22:0/20:4(5Z,8Z,11Z,14Z)-OH(17)); PC(22:0/20:4(5Z,8Z,11Z,14Z)-OH(18R)); PC(22:0/20:4(5Z,8Z,11Z,14Z)-OH(19S)); PC(22:0/20:4(5Z,8Z,11Z,14Z)-OH(20)); PC(22:0/20:4(6E,8Z,11Z,13E)-2OH(5S,15S)); PC(22:0/20:4(6E,8Z,11Z,14Z)+=O(5)); PC(22:0/20:4(6E,8Z,11Z,14Z)-OH(5S)); PC(22:0/20:4(6Z,8E,10E,14Z)-2OH(5S,12R)); PC(22:0/20:4(7E,9E,11Z,13E)-3OH(5S,6R,15S)); PC(22:0/20:4(8Z,11Z,14Z,17Z)-2OH(5S,6R)); PC(22:0/20:5(5Z,8Z,10E,14Z,17Z)-OH(12)); PC(22:0/20:5(5Z,8Z,11Z,14Z,16E)-OH(18)); PC(22:0/20:5(5Z,8Z,11Z,14Z,16E)-OH(18R)); PC(22:0/20:5(6E,8Z,11Z,14Z,17Z)-OH(5)); PC(22:0/20:5(7Z,9Z,11E,13E,17Z)-3OH(5,6,15)); PC(22:0/22:5(4Z,7Z,10Z,13Z,19Z)-O(16,17)); PC(22:0/22:6(4Z,7Z,10Z,12E,16Z,19Z)-OH(14)); PC(22:0/22:6(4Z,7Z,10Z,13E,15E,19Z)-OH(17)); PC(22:0/22:6(4Z,7Z,11E,13Z,15E,19Z)-2OH(10S,17)); PC(22:0/22:6(4Z,8Z,10Z,13Z,16Z,19Z)-OH(7)); PC(22:0/22:6(5Z,7Z,10Z,13Z,16Z,19Z)-OH(4)); PC(22:0/22:6(5Z,8E,10Z,13Z,15E,19Z)-2OH(7S, 17S)); PC(22:0/5-iso PGF2VI); PC(22:0/6 keto-PGF1alpha); PC(22:0/LTE4); PC(22:0/PGD1)